One subsystem of Bordetella_SEED_model (cristalzucsd/Achromobacter_xylosoxidans), a genome-scale metabolic model of Achromobacter: 20 reactions and 30 genes.
The model file names no subsystems; reactions are grouped by the subsystem or pathway that their identifiers have in BiGG, VMH, KEGG or MetaCyc, so a group may be only a fragment of its pathway.

1. S 3 Hydroxyhexadecanoyl CoA NAD plus oxidoreductase, EC 1.1.1.211, 1.1.1.35
   NAD + (S)-3-Hydroxyhexadecanoyl-CoA <-> H+ + NADH + 3-Oxopalmitoyl-CoA  (cytosol_0)
   Genes: ((fig or 222.273.peg.4706 or fig or 222.273.peg.3992 or fig or 222.273.peg.2393 or fig or 222.273.peg.4368 or fig or 222.273.peg.467 or fig or 222.273.peg.3516) and unknown gene) or (fig or 222.273.peg.467 or fig or 222.273.peg.3516 or fig or 222.273.peg.3992 or fig or 222.273.peg.4706 or fig or 222.273.peg.2393 or fig or 222.273.peg.4368)
   Note: PROTEIN_ASSOCIATION:(((fig|222.273.peg.4706 or fig|222.273.peg.3992 or fig|222.273.peg.2393 or fig|222.273.peg.4368 or fig|222.273.peg.467 or fig|222.273.peg.3516) and Unknown) or (fig|222.273.peg.467 or fig|222.273.peg.3516 or fig|222.273.peg.3992 or fig|222.273.peg.4706 or fig|222.273.peg.2393 or fig|222.273.peg.4368))

2. myristoyl CoA acetylCoA C myristoyltransferase, EC 2.3.1.155, 2.3.1.16
   Acetyl-CoA + Myristoyl-CoA <-> CoA + 3-Oxopalmitoyl-CoA  (cytosol_0)
   Genes: fig or 222.273.peg.3850 or fig or 222.273.peg.2440 or fig or 222.273.peg.4657 or fig or 222.273.peg.125 or fig or 222.273.peg.4149 or fig or 222.273.peg.3517 or fig or 222.273.peg.4142 or fig or 222.273.peg.4367
   Note: PROTEIN_ASSOCIATION:(fig|222.273.peg.3850 or fig|222.273.peg.2440 or fig|222.273.peg.4657 or fig|222.273.peg.125 or fig|222.273.peg.4149 or fig|222.273.peg.3517 or fig|222.273.peg.4142 or fig|222.273.peg.4367)

3. Hexanoyl CoA acetyl CoA C acyltransferase, EC 2.3.1.16
   Acetyl-CoA + Hexanoyl-CoA <-> CoA + 3-Oxooctanoyl-CoA  (cytosol_0)
   Genes: fig or 222.273.peg.4142 or fig or 222.273.peg.4367 or fig or 222.273.peg.2440 or fig or 222.273.peg.3850 or fig or 222.273.peg.3517 or fig or 222.273.peg.4657 or fig or 222.273.peg.4149 or fig or 222.273.peg.125
   Note: PROTEIN_ASSOCIATION:(fig|222.273.peg.4142 or fig|222.273.peg.4367 or fig|222.273.peg.2440 or fig|222.273.peg.3850 or fig|222.273.peg.3517 or fig|222.273.peg.4657 or fig|222.273.peg.4149 or fig|222.273.peg.125)

4. S hydroxyoctanoyl CoA NAD plus oxidoreductase, EC 1.1.1.211, 1.1.1.35
   NAD + (S)-Hydroxyoctanoyl-CoA <-> H+ + NADH + 3-Oxooctanoyl-CoA  (cytosol_0)
   Genes: ((fig or 222.273.peg.4368 or fig or 222.273.peg.2393 or fig or 222.273.peg.4706 or fig or 222.273.peg.3992 or fig or 222.273.peg.3516 or fig or 222.273.peg.467) and unknown gene) or (fig or 222.273.peg.4368 or fig or 222.273.peg.3992 or fig or 222.273.peg.4706 or fig or 222.273.peg.2393 or fig or 222.273.peg.3516 or fig or 222.273.peg.467)
   Note: PROTEIN_ASSOCIATION:(((fig|222.273.peg.4368 or fig|222.273.peg.2393 or fig|222.273.peg.4706 or fig|222.273.peg.3992 or fig|222.273.peg.3516 or fig|222.273.peg.467) and Unknown) or (fig|222.273.peg.4368 or fig|222.273.peg.3992 or fig|222.273.peg.4706 or fig|222.273.peg.2393 or fig|222.273.peg.3516 or fig|222.273.peg.467))

5. S Hydroxydecanoyl CoA hydro lyase, EC 4.2.1.17, 4.2.1.74
   (S)-Hydroxydecanoyl-CoA <-> H2O + (2E)-Decenoyl-CoA  (cytosol_0)
   Genes: fig or 222.273.peg.3063 or fig or 222.273.peg.3516 or fig or 222.273.peg.2407 or fig or 222.273.peg.4817 or fig or 222.273.peg.4368 or fig or 222.273.peg.4386 or fig or 222.273.peg.966 or fig or 222.273.peg.462 or fig or 222.273.peg.3857 or fig or 222.273.peg.619 or fig or 222.273.peg.461 or fig or 222.273.peg.3725 or fig or 222.273.peg.989
   Note: PROTEIN_ASSOCIATION:(fig|222.273.peg.3063 or fig|222.273.peg.3516 or fig|222.273.peg.2407 or fig|222.273.peg.4817 or fig|222.273.peg.4368 or fig|222.273.peg.4386 or fig|222.273.peg.966 or fig|222.273.peg.462 or fig|222.273.peg.3857 or fig|222.273.peg.619 or fig|222.273.peg.461 or fig|222.273.peg.3725 or fig|222.273.peg.989)

6. S 3 Hydroxydodecanoyl CoA hydro lyase, EC 4.2.1.17, 4.2.1.74
   (S)-3-Hydroxydodecanoyl-CoA <-> H2O + (2E)-Dodecenoyl-CoA  (cytosol_0)
   Genes: fig or 222.273.peg.462 or fig or 222.273.peg.619 or fig or 222.273.peg.3857 or fig or 222.273.peg.989 or fig or 222.273.peg.3725 or fig or 222.273.peg.461 or fig or 222.273.peg.3063 or fig or 222.273.peg.3516 or fig or 222.273.peg.4368 or fig or 222.273.peg.4386 or fig or 222.273.peg.966 or fig or 222.273.peg.4817 or fig or 222.273.peg.2407
   Note: PROTEIN_ASSOCIATION:(fig|222.273.peg.462 or fig|222.273.peg.619 or fig|222.273.peg.3857 or fig|222.273.peg.989 or fig|222.273.peg.3725 or fig|222.273.peg.461 or fig|222.273.peg.3063 or fig|222.273.peg.3516 or fig|222.273.peg.4368 or fig|222.273.peg.4386 or fig|222.273.peg.966 or fig|222.273.peg.4817 or fig|222.273.peg.2407)

7. S 3 Hydroxytetradecanoyl CoA NAD plus oxidoreductase, EC 1.1.1.211, 1.1.1.35
   NAD + (S)-3-Hydroxytetradecanoyl-CoA <-> H+ + NADH + 3-Oxotetradecanoyl-CoA  (cytosol_0)
   Genes: ((fig or 222.273.peg.4368 or fig or 222.273.peg.4706 or fig or 222.273.peg.2393 or fig or 222.273.peg.3992 or fig or 222.273.peg.467 or fig or 222.273.peg.3516) and unknown gene) or (fig or 222.273.peg.3992 or fig or 222.273.peg.4706 or fig or 222.273.peg.2393 or fig or 222.273.peg.4368 or fig or 222.273.peg.3516 or fig or 222.273.peg.467)
   Note: PROTEIN_ASSOCIATION:(((fig|222.273.peg.4368 or fig|222.273.peg.4706 or fig|222.273.peg.2393 or fig|222.273.peg.3992 or fig|222.273.peg.467 or fig|222.273.peg.3516) and Unknown) or (fig|222.273.peg.3992 or fig|222.273.peg.4706 or fig|222.273.peg.2393 or fig|222.273.peg.4368 or fig|222.273.peg.3516 or fig|222.273.peg.467))

8. Lauroyl CoA acetyl CoA C acyltransferase, EC 2.3.1.16
   Acetyl-CoA + Lauroyl-CoA <-> CoA + 3-Oxotetradecanoyl-CoA  (cytosol_0)
   Genes: fig or 222.273.peg.4142 or fig or 222.273.peg.4367 or fig or 222.273.peg.2440 or fig or 222.273.peg.3850 or fig or 222.273.peg.125 or fig or 222.273.peg.4149 or fig or 222.273.peg.4657 or fig or 222.273.peg.3517
   Note: PROTEIN_ASSOCIATION:(fig|222.273.peg.4142 or fig|222.273.peg.4367 or fig|222.273.peg.2440 or fig|222.273.peg.3850 or fig|222.273.peg.125 or fig|222.273.peg.4149 or fig|222.273.peg.4657 or fig|222.273.peg.3517)

9. S 3 Hydroxyhexadecanoyl CoA hydro lyase, EC 4.2.1.17, 4.2.1.74
   (S)-3-Hydroxyhexadecanoyl-CoA <-> H2O + (2E)-Hexadecenoyl-CoA  (cytosol_0)
   Genes: fig or 222.273.peg.4386 or fig or 222.273.peg.966 or fig or 222.273.peg.4368 or fig or 222.273.peg.4817 or fig or 222.273.peg.2407 or fig or 222.273.peg.3516 or fig or 222.273.peg.3063 or fig or 222.273.peg.989 or fig or 222.273.peg.3725 or fig or 222.273.peg.461 or fig or 222.273.peg.619 or fig or 222.273.peg.3857 or fig or 222.273.peg.462
   Note: PROTEIN_ASSOCIATION:(fig|222.273.peg.4386 or fig|222.273.peg.966 or fig|222.273.peg.4368 or fig|222.273.peg.4817 or fig|222.273.peg.2407 or fig|222.273.peg.3516 or fig|222.273.peg.3063 or fig|222.273.peg.989 or fig|222.273.peg.3725 or fig|222.273.peg.461 or fig|222.273.peg.619 or fig|222.273.peg.3857 or fig|222.273.peg.462)

10. S hydroxydecanoyl CoA NAD plus oxidoreductase, EC 1.1.1.211, 1.1.1.35
   NAD + (S)-Hydroxydecanoyl-CoA <-> H+ + NADH + 3-Oxodecanoyl-CoA  (cytosol_0)
   Genes: (unknown gene and (fig or 222.273.peg.4368 or fig or 222.273.peg.2393 or fig or 222.273.peg.4706 or fig or 222.273.peg.3992 or fig or 222.273.peg.467 or fig or 222.273.peg.3516)) or (fig or 222.273.peg.3516 or fig or 222.273.peg.467 or fig or 222.273.peg.4706 or fig or 222.273.peg.2393 or fig or 222.273.peg.3992 or fig or 222.273.peg.4368)
   Note: PROTEIN_ASSOCIATION:((Unknown and (fig|222.273.peg.4368 or fig|222.273.peg.2393 or fig|222.273.peg.4706 or fig|222.273.peg.3992 or fig|222.273.peg.467 or fig|222.273.peg.3516)) or (fig|222.273.peg.3516 or fig|222.273.peg.467 or fig|222.273.peg.4706 or fig|222.273.peg.2393 or fig|222.273.peg.3992 or fig|222.273.peg.4368))

11. Octanoyl CoA acetyl CoA C acyltransferase, EC 2.3.1.16
   Acetyl-CoA + Octanoyl-CoA <-> CoA + 3-Oxodecanoyl-CoA  (cytosol_0)
   Genes: fig or 222.273.peg.3850 or fig or 222.273.peg.2440 or fig or 222.273.peg.4149 or fig or 222.273.peg.125 or fig or 222.273.peg.4657 or fig or 222.273.peg.3517 or fig or 222.273.peg.4142 or fig or 222.273.peg.4367
   Note: PROTEIN_ASSOCIATION:(fig|222.273.peg.3850 or fig|222.273.peg.2440 or fig|222.273.peg.4149 or fig|222.273.peg.125 or fig|222.273.peg.4657 or fig|222.273.peg.3517 or fig|222.273.peg.4142 or fig|222.273.peg.4367)

12. S Hydroxyoctanoyl CoA hydro lyase, EC 4.2.1.17, 4.2.1.74
   (S)-Hydroxyoctanoyl-CoA <-> H2O + (2E)-Octenoyl-CoA  (cytosol_0)
   Genes: fig or 222.273.peg.4386 or fig or 222.273.peg.4368 or fig or 222.273.peg.966 or fig or 222.273.peg.4817 or fig or 222.273.peg.2407 or fig or 222.273.peg.3516 or fig or 222.273.peg.3063 or fig or 222.273.peg.989 or fig or 222.273.peg.3725 or fig or 222.273.peg.461 or fig or 222.273.peg.619 or fig or 222.273.peg.3857 or fig or 222.273.peg.462
   Note: PROTEIN_ASSOCIATION:(fig|222.273.peg.4386 or fig|222.273.peg.4368 or fig|222.273.peg.966 or fig|222.273.peg.4817 or fig|222.273.peg.2407 or fig|222.273.peg.3516 or fig|222.273.peg.3063 or fig|222.273.peg.989 or fig|222.273.peg.3725 or fig|222.273.peg.461 or fig|222.273.peg.619 or fig|222.273.peg.3857 or fig|222.273.peg.462)

13. Decanoyl CoA acetyl CoA C acyltransferase, EC 2.3.1.16
   Acetyl-CoA + Decanoyl-CoA <-> CoA + 3-Oxododecanoyl-CoA  (cytosol_0)
   Genes: fig or 222.273.peg.3850 or fig or 222.273.peg.2440 or fig or 222.273.peg.3517 or fig or 222.273.peg.4149 or fig or 222.273.peg.125 or fig or 222.273.peg.4657 or fig or 222.273.peg.4142 or fig or 222.273.peg.4367
   Note: PROTEIN_ASSOCIATION:(fig|222.273.peg.3850 or fig|222.273.peg.2440 or fig|222.273.peg.3517 or fig|222.273.peg.4149 or fig|222.273.peg.125 or fig|222.273.peg.4657 or fig|222.273.peg.4142 or fig|222.273.peg.4367)

14. S 3 hydroxydodecanoyl CoA NAD plus oxidoreductase, EC 1.1.1.211, 1.1.1.35
   NAD + (S)-3-Hydroxydodecanoyl-CoA <-> H+ + NADH + 3-Oxododecanoyl-CoA  (cytosol_0)
   Genes: ((fig or 222.273.peg.4706 or fig or 222.273.peg.2393 or fig or 222.273.peg.3992 or fig or 222.273.peg.4368 or fig or 222.273.peg.3516 or fig or 222.273.peg.467) and unknown gene) or (fig or 222.273.peg.4368 or fig or 222.273.peg.2393 or fig or 222.273.peg.4706 or fig or 222.273.peg.3992 or fig or 222.273.peg.467 or fig or 222.273.peg.3516)
   Note: PROTEIN_ASSOCIATION:(((fig|222.273.peg.4706 or fig|222.273.peg.2393 or fig|222.273.peg.3992 or fig|222.273.peg.4368 or fig|222.273.peg.3516 or fig|222.273.peg.467) and Unknown) or (fig|222.273.peg.4368 or fig|222.273.peg.2393 or fig|222.273.peg.4706 or fig|222.273.peg.3992 or fig|222.273.peg.467 or fig|222.273.peg.3516))

15. 3S 3 Hydroxyacyl CoA NAD plus oxidoreductase, EC 1.1.1.-, 1.1.1.211, 1.1.1.35
   NAD + (S)-3-Hydroxyacyl-CoA <-> H+ + NADH + 3-Oxoacyl-CoA  (cytosol_0)
   Genes: fig or 222.273.peg.3516 or fig or 222.273.peg.467 or fig or 222.273.peg.4368 or fig or 222.273.peg.3992 or fig or 222.273.peg.4706 or fig or 222.273.peg.2393
   Note: PROTEIN_ASSOCIATION:(fig|222.273.peg.3516 or fig|222.273.peg.467 or fig|222.273.peg.4368 or fig|222.273.peg.3992 or fig|222.273.peg.4706 or fig|222.273.peg.2393)

16. 3R 3 Hydroxyacyl CoA NADP plus oxidoreductase, EC 1.1.1.330, 1.1.1.36
   NADP + (R)-3-Hydroxyacyl-CoA <-> H+ + NADPH + 3-Oxoacyl-CoA  (cytosol_0)
   Genes: fig or 222.273.peg.5420 or fig or 222.273.peg.1273 or fig or 222.273.peg.1516
   Note: PROTEIN_ASSOCIATION:(fig|222.273.peg.5420 or fig|222.273.peg.1273 or fig|222.273.peg.1516)

17. S hydroxyhexanoyl CoA NAD plus oxidoreductase, EC 1.1.1.211, 1.1.1.35
   NAD + (S)-Hydroxyhexanoyl-CoA <-> H+ + NADH + 3-Oxohexanoyl-CoA  (cytosol_0)
   Genes: (unknown gene and (fig or 222.273.peg.4368 or fig or 222.273.peg.3992 or fig or 222.273.peg.4706 or fig or 222.273.peg.2393 or fig or 222.273.peg.3516 or fig or 222.273.peg.467)) or (fig or 222.273.peg.3516 or fig or 222.273.peg.467 or fig or 222.273.peg.4368 or fig or 222.273.peg.4706 or fig or 222.273.peg.2393 or fig or 222.273.peg.3992)
   Note: PROTEIN_ASSOCIATION:((Unknown and (fig|222.273.peg.4368 or fig|222.273.peg.3992 or fig|222.273.peg.4706 or fig|222.273.peg.2393 or fig|222.273.peg.3516 or fig|222.273.peg.467)) or (fig|222.273.peg.3516 or fig|222.273.peg.467 or fig|222.273.peg.4368 or fig|222.273.peg.4706 or fig|222.273.peg.2393 or fig|222.273.peg.3992))

18. butanoyl CoA acetyl CoA C butanoyltransferase, EC 2.3.1.16, 2.3.1.9
   Acetyl-CoA + Butyryl-CoA <-> CoA + 3-Oxohexanoyl-CoA  (cytosol_0)
   Genes: (fig or 222.273.peg.4657 or fig or 222.273.peg.125 or fig or 222.273.peg.4149 or fig or 222.273.peg.3517 or fig or 222.273.peg.3850 or fig or 222.273.peg.2440 or fig or 222.273.peg.4367 or fig or 222.273.peg.4142) or (fig or 222.273.peg.3850 or fig or 222.273.peg.4657 or fig or 222.273.peg.4367 or fig or 222.273.peg.4149 or fig or 222.273.peg.3517 or fig or 222.273.peg.3978)
   Note: PROTEIN_ASSOCIATION:((fig|222.273.peg.4657 or fig|222.273.peg.125 or fig|222.273.peg.4149 or fig|222.273.peg.3517 or fig|222.273.peg.3850 or fig|222.273.peg.2440 or fig|222.273.peg.4367 or fig|222.273.peg.4142) or (fig|222.273.peg.3850 or fig|222.273.peg.4657 or fig|222.273.peg.4367 or fig|222.273.peg.4149 or fig|222.273.peg.3517 or fig|222.273.peg.3978))

19. S 3 Hydroxytetradecanoyl CoA hydro lyase, EC 4.2.1.17, 4.2.1.74
   (S)-3-Hydroxytetradecanoyl-CoA <-> H2O + (2E)-Tetradecenoyl-CoA  (cytosol_0)
   Genes: fig or 222.273.peg.3063 or fig or 222.273.peg.4817 or fig or 222.273.peg.2407 or fig or 222.273.peg.4386 or fig or 222.273.peg.966 or fig or 222.273.peg.4368 or fig or 222.273.peg.3516 or fig or 222.273.peg.3857 or fig or 222.273.peg.619 or fig or 222.273.peg.462 or fig or 222.273.peg.461 or fig or 222.273.peg.3725 or fig or 222.273.peg.989
   Note: PROTEIN_ASSOCIATION:(fig|222.273.peg.3063 or fig|222.273.peg.4817 or fig|222.273.peg.2407 or fig|222.273.peg.4386 or fig|222.273.peg.966 or fig|222.273.peg.4368 or fig|222.273.peg.3516 or fig|222.273.peg.3857 or fig|222.273.peg.619 or fig|222.273.peg.462 or fig|222.273.peg.461 or fig|222.273.peg.3725 or fig|222.273.peg.989)

20. S Hydroxyhexanoyl CoA hydro lyase, EC 4.2.1.-, 4.2.1.17, 4.2.1.74
   (S)-Hydroxyhexanoyl-CoA -> H2O + (2E)-Hexenoyl-CoA  (cytosol_0)
   Genes: unknown gene
   Note: PROTEIN_ASSOCIATION:Unknown

Genes: fig, 222.273.peg.4706, 222.273.peg.3992, 222.273.peg.2393, 222.273.peg.4368, 222.273.peg.467, 222.273.peg.3516, 222.273.peg.4142, 222.273.peg.4367, 222.273.peg.2440, 222.273.peg.3850, 222.273.peg.3517, 222.273.peg.4657, 222.273.peg.4149, 222.273.peg.125, 222.273.peg.3063, 222.273.peg.2407, 222.273.peg.4817, 222.273.peg.4386, 222.273.peg.966, 222.273.peg.462, 222.273.peg.3857, 222.273.peg.619, 222.273.peg.461, 222.273.peg.3725, 222.273.peg.989, 222.273.peg.3978, 222.273.peg.5420, 222.273.peg.1273, 222.273.peg.1516

Subsystem: Fatty acid elongation